One subsystem of 1263760.3 (emmamglass/PATHGENN), a genome-scale metabolic model of Mycoplasmoides pneumoniae 85138: 7 reactions and 5 genes.
The model file names no subsystems; reactions are grouped by the subsystem or pathway that their identifiers have in BiGG, VMH, KEGG or MetaCyc, so a group may be only a fragment of its pathway.
The model names genes by KEGG entries, such as dex:HWD60_13890. These are probably homologs, not this organism's own genes.

1. 2,3-Dehydroadipyl-Coa Hydratase, EC 4.2.1.17
   (3S)-3-Hydroxyadipyl-CoA <-> 5-Carboxy-2-pentenoyl-CoA + H2O  (cytosol)
   Genes: dex:HWD60_13890

2. 2-hydroxy-6-ketononotrienedioate hydrolase, EC 3.7.1.-, 3.7.1.14
   2-Hydroxy-6-ketononatrienedioate + H2O -> Oxopent-4-enoate + H+ + Fumarate  (cytosol)
   Genes: ise:JBKA6_1391

3. 2-Hydroxy-6-Oxonona-2,4-Diene-1,9-Dioate Succinylhydrolase, EC 3.7.1.-, 3.7.1.14
   2-Hydroxy-6-oxonona-2,4-diene-1,9-dioate + H2O -> Succinate + H+ + Oxopent-4-enoate  (cytosol)
   Genes: ise:JBKA6_1391

4. Phenylalanine Transaminase, EC 2.6.1.1, 2.6.1.5, 2.6.1.57
   Phenylpyruvate + L-Glutamate <-> L-Phenylalanine + 2-Oxoglutarate  (cytosol)
   Genes: mdv:C5Q96_00430

5. 2-phenylacetamide amidohydrolase, EC 3.5.1.4
   2-Phenylacetamide + H2O + H+ <-> NH3 + PACT  (cytosol)
   Genes: lagg:B0E33_10030

6. Phenylacetate-Coa Ligase, EC 6.2.1.30
   PACT + ATP + CoA -> Phenylacetyl-CoA + PPi + AMP + 2 H+  (cytosol)
   Genes: dba:Dbac_1405

7. Acetaldehyde Dehydrogenase (Acetylating), EC 1.2.1.10
   NAD + CoA + Acetaldehyde -> NADH + Acetyl-CoA + H+  (cytosol)

Genes: dex:HWD60_13890, dba:Dbac_1405, ise:JBKA6_1391, mdv:C5Q96_00430, lagg:B0E33_10030

Subsystem: Phenylalanine metabolism